PHAs Metabolism in an organism or community that the file does not name
Subsystem of SRR9220487.asm1 (Gibbons-Lab/2021_microbiome_course_data), a genome-scale metabolic model of an organism or community that the file does not name. It holds 96 reactions and 4 genes.
The model file names no subsystems; reactions are grouped by the subsystem or pathway that their identifiers have in BiGG, VMH, KEGG or MetaCyc, so a group may be only a fragment of its pathway.

1. 3 Hydroxyacyl ACPCoA Transacylase (3HAACOAT80)
   (R)-3-Hydroxyoctanoyl-[acyl-carrier protein] + Coenzyme A ⇌ Acyl carrier protein + (R)-Hydroxyoctanoyl-CoA  (cytosol)
   MetaNetX MNXR94875

2. 3 hydroxyacyl Coa dehydratase   3R  3 hydroxyoctanoyl CoA (RECOAH3)
   (R)-Hydroxyoctanoyl-CoA ⇌ H2O + Trans-Oct-2-enoyl-CoA  (cytosol)
   Genes: k141_5_1

3. R hydroxy acyl CoA thioesterase  C80 (RHACOAE80)
   (R)-Hydroxyoctanoyl-CoA + H2O → 3 hydroxyoctanoic acid + Coenzyme A + H+  (cytosol)
   Genes: k141_121_47

4. R 3 Hydroxyacid Acyl CoA Synthetase  C80 (ACSPHAC80)
   3 hydroxyoctanoic acid + ATP + Coenzyme A → (R)-Hydroxyoctanoyl-CoA + AMP + Diphosphate  (cytosol)
   Genes: k141_149_96

5. 3R  3 Hydroxyacyl CoANADP oxidoreductase (RHACOAR80), EC 1.1.1.36
   3-Oxooctanoyl-CoA + H+ + Nicotinamide adenine dinucleotide phosphate - reduced ⇌ (R)-Hydroxyoctanoyl-CoA + Nicotinamide adenine dinucleotide phosphate  (cytosol)
   Genes: k141_13_60
   MetaNetX MNXR104024

6. R 3 Hydroxyacid Acyl CoA Synthetase  C40 (ACSPHAC40)
   ATP + (R)-3-Hydroxybutanoate + Coenzyme A → (R)-3-Hydroxybutyryl-CoA + AMP + Diphosphate  (cytosol)
   Genes: k141_149_96

7. 3 Hydroxy 4 Acetylthiobutanoyl CoA Hydrolase (HATBH)
   3 Hydroxy 4 acetylthiobutanyl CoA + H2O → 3 Hydroxy 4 acetylthiobutanoic acid + Coenzyme A + H+  (cytosol)
   Genes: k141_121_47

8. 3R  3 Hydroxyacyl CoANADP oxidoreductase (RHACOAR100), EC 1.1.1.36
   3-Oxodecanoyl-CoA + H+ + Nicotinamide adenine dinucleotide phosphate - reduced ⇌ (R)-Hydroxydecanoyl-CoA + Nicotinamide adenine dinucleotide phosphate  (cytosol)
   Genes: k141_13_60
   MetaNetX MNXR104020

9. 3 hydroxyacyl Coa dehydratase   3R  3 hydroxydecanoyl CoA (RECOAH4)
   (R)-Hydroxydecanoyl-CoA ⇌ Trans-Dec-2-enoyl-CoA + H2O  (cytosol)
   Genes: k141_5_1

10. R hydroxy acyl CoA thioesterase  C100 (RHACOAE100)
   (R)-Hydroxydecanoyl-CoA + H2O → 3 hydroxydecanoic acid + Coenzyme A + H+  (cytosol)
   Genes: k141_121_47

11. R 3 Hydroxyacid Acyl CoA Synthetase  C100 (ACSPHAC100)
   3 hydroxydecanoic acid + ATP + Coenzyme A → (R)-Hydroxydecanoyl-CoA + AMP + Diphosphate  (cytosol)
   Genes: k141_149_96

12. 3R  3 Hydroxyacyl CoANADP oxidoreductase (RHACOAR101)
   3 oxo 4Z decenoyl CoA + H+ + Nicotinamide adenine dinucleotide phosphate - reduced ⇌ 3 Hydroxy 4Z decenoyl CoA + Nicotinamide adenine dinucleotide phosphate  (cytosol)
   Genes: k141_13_60

13. 3 hydroxyacyl Coa dehydratase   R  3 hydroxy  4Z  decenyl CoA (RECOAH26)
   3 Hydroxy 4Z decenoyl CoA ⇌ 2 trans 4 cis decadienoyl CoA + H2O  (cytosol)
   Genes: k141_5_1

14. R hydroxy phenyl acyl CoA thioesterase  C101 (RHACOAEP101)
   3 Hydroxy 4Z decenoyl CoA + H2O → 3 Hydroxy 4Z decenic acid + Coenzyme A + H+  (cytosol)
   Genes: k141_121_47

15. R 3 Hydroxyacid Acyl CoA Synthetase  C101 (ACSPHAC101)
   3 Hydroxy 4Z decenic acid + ATP + Coenzyme A → 3 Hydroxy 4Z decenoyl CoA + AMP + Diphosphate  (cytosol)
   Genes: k141_149_96

16. R  Hydroxyacyl CoANADP oxidoreductase (RHACOAR120)
   3-Oxododecanoyl-CoA + H+ + Nicotinamide adenine dinucleotide phosphate - reduced ⇌ (R)-3-Hydroxydodecanoyl-CoA + Nicotinamide adenine dinucleotide phosphate  (cytosol)
   Genes: k141_13_60
   Rhea 45848, 45849; MetaNetX MNXR104021

17. 3 hydroxyacyl Coa dehydratase   3R  3 hydroxydodecanoyl CoA (RECOAH5)
   (R)-3-Hydroxydodecanoyl-CoA ⇌ Trans-Dodec-2-enoyl-CoA + H2O  (cytosol)
   Genes: k141_5_1

18. R hydroxy acyl CoA thioesterase  C120 (RHACOAE120)
   (R)-3-Hydroxydodecanoyl-CoA + H2O → 3 Hydroxydodecanoic acid + Coenzyme A + H+  (cytosol)
   Genes: k141_121_47

19. R 3 Hydroxyacid Acyl CoA Synthetase  C120 (ACSPHAC120)
   3 Hydroxydodecanoic acid + ATP + Coenzyme A → (R)-3-Hydroxydodecanoyl-CoA + AMP + Diphosphate  (cytosol)
   Genes: k141_149_96

20. R  Hydroxyacyl CoANADP oxidoreductase (RHACOAR121d5)
   3 oxo 5Z dodedecenyl CoA + H+ + Nicotinamide adenine dinucleotide phosphate - reduced ⇌ (R)-Hydroxydodecanoyl-5-en-CoA + Nicotinamide adenine dinucleotide phosphate  (cytosol)
   Genes: k141_13_60

21. 3 hydroxyacyl Coa dehydratase   3R  3 hydroxy  5Z  dodedecenyl CoA (RECOAH22)
   (R)-Hydroxydodecanoyl-5-en-CoA ⇌ Trans cis dodedeca 2 5 dienoyl CoA + H2O  (cytosol)
   Genes: k141_5_1

22. R hydroxy acyl CoA thioesterase  C121 (RHACOAE121)
   (R)-Hydroxydodecanoyl-5-en-CoA + H2O → 3 Hydroxydodecanoic 5 en acid + Coenzyme A + H+  (cytosol)
   Genes: k141_121_47

23. R 3 Hydroxyacid Acyl CoA Synthetase  C121 (ACSPHAC121)
   3 Hydroxydodecanoic 5 en acid + ATP + Coenzyme A → (R)-Hydroxydodecanoyl-5-en-CoA + AMP + Diphosphate  (cytosol)
   Genes: k141_149_96

24. R  Hydroxyacyl CoANADP oxidoreductase (RHACOAR121d6)
   3 oxo 6Z dodedecenyl CoA + H+ + Nicotinamide adenine dinucleotide phosphate - reduced ⇌ 3 hydroxy 6Z dodedecenyl CoA + Nicotinamide adenine dinucleotide phosphate  (cytosol)
   Genes: k141_13_60

25. 3 hydroxyacyl Coa dehydratase   R  3 hydroxy  6Z  dodedecenyl CoA (RECOAH25)
   3 hydroxy 6Z dodedecenyl CoA ⇌ Trans cis dodedec 2 6 dienoyl CoA + H2O  (cytosol)
   Genes: k141_5_1

26. R hydroxy acyl CoA thioesterase  C121d6 (RHACOAE121d6)
   3 hydroxy 6Z dodedecenyl CoA + H2O → 3 Hydroxydodecanoic 6 en acid + Coenzyme A + H+  (cytosol)
   Genes: k141_121_47

27. R 3 Hydroxyacid Acyl CoA Synthetase  C121d6 (ACSPHAC121d6)
   3 Hydroxydodecanoic 6 en acid + ATP + Coenzyme A → 3 hydroxy 6Z dodedecenyl CoA + AMP + Diphosphate  (cytosol)
   Genes: k141_149_96

28. 3R  3 Hydroxyacyl CoANADP oxidoreductase (RHACOAR140), EC 1.1.1.36
   3-Oxotetradecanoyl-CoA + H+ + Nicotinamide adenine dinucleotide phosphate - reduced ⇌ (R)-3-hydroxytetradecanoyl-coa + Nicotinamide adenine dinucleotide phosphate  (cytosol)
   Genes: k141_13_60
   MetaNetX MNXR104022

29. 3 hydroxyacyl Coa dehydratase   3R  3 hydroxytetradecanoyl CoA (RECOAH6)
   (R)-3-hydroxytetradecanoyl-coa ⇌ H2O + Trans-Tetradec-2-enoyl-CoA  (cytosol)
   Genes: k141_5_1

30. R hydroxy acyl CoA thioesterase  C140 (RHACOAE140)
   (R)-3-hydroxytetradecanoyl-coa + H2O → 3 Hydroxytetradecanoic acid + Coenzyme A + H+  (cytosol)
   Genes: k141_121_47

31. R 3 Hydroxyacid Acyl CoA Synthetase  C140 (ACSPHAC140)
   3 Hydroxytetradecanoic acid + ATP + Coenzyme A → (R)-3-hydroxytetradecanoyl-coa + AMP + Diphosphate  (cytosol)
   Genes: k141_149_96

32. R  Hydroxyacyl CoANADP oxidoreductase (RHACOAR141d5)
   3 oxo 5Z tetradecenyl CoA + H+ + Nicotinamide adenine dinucleotide phosphate - reduced ⇌ 3 hydroxy 5Z tetradecenyl CoA + Nicotinamide adenine dinucleotide phosphate  (cytosol)
   Genes: k141_13_60

33. 3 hydroxyacyl Coa dehydratase   3R  3 hydroxy  5Z  tetradecenyl CoA (RECOAH23)
   3 hydroxy 5Z tetradecenyl CoA ⇌ H2O + Trans cis tetradeca 2 5 dienoyl CoA  (cytosol)
   Genes: k141_5_1

34. R hydroxy acyl CoA thioesterase  C141 (RHACOAE141d5)
   3 hydroxy 5Z tetradecenyl CoA + H2O → 3 hydroxy 5Z tetradecenic acid + Coenzyme A + H+  (cytosol)
   Genes: k141_121_47

35. R 3 Hydroxyacid Acyl CoA Synthetase  C141 (ACSPHAC141d5)
   3 hydroxy 5Z tetradecenic acid + ATP + Coenzyme A → 3 hydroxy 5Z tetradecenyl CoA + AMP + Diphosphate  (cytosol)
   Genes: k141_149_96

36. R  Hydroxyacyl CoANADP oxidoreductase (RHACOAR141d7)
   3 oxo 7Z tetradecenyl CoA + H+ + Nicotinamide adenine dinucleotide phosphate - reduced ⇌ (R)-3-hydroxy-cis-myristol-7-eoyl-CoA + Nicotinamide adenine dinucleotide phosphate  (cytosol)
   Genes: k141_13_60

37. 3 hydroxyacyl Coa dehydratase   3R  3 hydroxy  7Z  tetradecenyl CoA (RECOAH21)
   (R)-3-hydroxy-cis-myristol-7-eoyl-CoA ⇌ H2O + Trans cis tetradeca 2 7 dienoyl CoA  (cytosol)
   Genes: k141_5_1

38. R hydroxy acyl CoA thioesterase  C141 (RHACOAE141)
   (R)-3-hydroxy-cis-myristol-7-eoyl-CoA + H2O → 3 hydroxy cis myristol 7 en + Coenzyme A + H+  (cytosol)
   Genes: k141_121_47

39. R 3 Hydroxyacid Acyl CoA Synthetase  C141 (ACSPHAC141)
   3 hydroxy cis myristol 7 en + ATP + Coenzyme A → (R)-3-hydroxy-cis-myristol-7-eoyl-CoA + AMP + Diphosphate  (cytosol)
   Genes: k141_149_96

40. R  Hydroxyacyl CoANADP oxidoreductase (RHACOAR142)
   3 oxo 5Z 8Z tetradec dienyl CoA + H+ + Nicotinamide adenine dinucleotide phosphate - reduced ⇌ 3 hydroxy 5Z 8Z tetradecedienyl CoA + Nicotinamide adenine dinucleotide phosphate  (cytosol)
   Genes: k141_13_60

41. 3 hydroxyacyl Coa dehydratase   3R  3 hydroxy 5Z 8Z  tetradecedienyl CoA (RECOAH24)
   3 hydroxy 5Z 8Z tetradecedienyl CoA ⇌ H2O + Trans cis cis tetradec 2 5 8 trienoyl CoA  (cytosol)
   Genes: k141_5_1

42. R hydroxy acyl CoA thioesterase  C142 (RHACOAE142)
   3 hydroxy 5Z 8Z tetradecedienyl CoA + H2O → 3 hydroxy 5Z 8Z tetradecedienic acid + Coenzyme A + H+  (cytosol)
   Genes: k141_121_47

43. R 3 Hydroxyacid Acyl CoA Synthetase  C142 (ACSPHAC142)
   3 hydroxy 5Z 8Z tetradecedienic acid + ATP + Coenzyme A → 3 hydroxy 5Z 8Z tetradecedienyl CoA + AMP + Diphosphate  (cytosol)
   Genes: k141_149_96

44. 3R  3 Hydroxyacyl CoANADP oxidoreductase (RHACOAR60), EC 1.1.1.36
   3-Oxohexanoyl-CoA + H+ + Nicotinamide adenine dinucleotide phosphate - reduced ⇌ (R)-Hydroxyhexanoyl-CoA + Nicotinamide adenine dinucleotide phosphate  (cytosol)
   Genes: k141_13_60
   MetaNetX MNXR104023

45. 3 hydroxyacyl Coa dehydratase   3R  3 hydroxyhexanoyl CoA (RECOAH2)
   (R)-Hydroxyhexanoyl-CoA ⇌ H2O + Trans-Hex-2-enoyl-CoA  (cytosol)
   Genes: k141_5_1

46. R hydroxy acyl CoA thioesterase  C60 (RHACOAE60)
   (R)-Hydroxyhexanoyl-CoA + H2O → 3 hydroxyhexanoic acid + Coenzyme A + H+  (cytosol)
   Genes: k141_121_47

47. R 3 Hydroxyacid Acyl CoA Synthetase  C60 (ACSPHAC60)
   3 hydroxyhexanoic acid + ATP + Coenzyme A → (R)-Hydroxyhexanoyl-CoA + AMP + Diphosphate  (cytosol)
   Genes: k141_149_96

48. 3R  3 Hydroxyacyl CoANADP oxidoreductase (RHACOAR70)
   3 oxoheptanoyl CoA + H+ + Nicotinamide adenine dinucleotide phosphate - reduced ⇌ 3 Hydroxyheptanoyl CoA + Nicotinamide adenine dinucleotide phosphate  (cytosol)
   Genes: k141_13_60

49. 3 hydroxyacyl Coa dehydratase   3R  3 hydroxyheptanoyl CoA (RECOAH9)
   3 Hydroxyheptanoyl CoA ⇌ H2O + Hep 2 enoyl CoA  (cytosol)
   Genes: k141_5_1

50. R hydroxy acyl CoA thioesterase  C70 (RHACOAE70)
   3 Hydroxyheptanoyl CoA + H2O → 3 hydroxyheptanoic acid + Coenzyme A + H+  (cytosol)
   Genes: k141_121_47

51. R 3 Hydroxyacid Acyl CoA Synthetase  C70 (ACSPHAC70)
   3 hydroxyheptanoic acid + ATP + Coenzyme A → 3 Hydroxyheptanoyl CoA + AMP + Diphosphate  (cytosol)
   Genes: k141_149_96

52. 3R  3 Hydroxyacyl CoANADP oxidoreductase (RHACOAR90)
   3 Oxononanoyl CoA + H+ + Nicotinamide adenine dinucleotide phosphate - reduced ⇌ 3 Hydroxynonanoyl CoA + Nicotinamide adenine dinucleotide phosphate  (cytosol)
   Genes: k141_13_60

53. 3 hydroxyacyl Coa dehydratase   3R  3 hydroxynonanoyl CoA (RECOAH10)
   3 Hydroxynonanoyl CoA ⇌ H2O + Nona 2 enoyl CoA  (cytosol)
   Genes: k141_5_1

54. R hydroxy acyl CoA thioesterase  C90 (RHACOAE90)
   3 Hydroxynonanoyl CoA + H2O → 3 hydroxynonanoic acid + Coenzyme A + H+  (cytosol)
   Genes: k141_121_47

55. R 3 Hydroxyacid Acyl CoA Synthetase  C90 (ACSPHAC90)
   3 hydroxynonanoic acid + ATP + Coenzyme A → 3 Hydroxynonanoyl CoA + AMP + Diphosphate  (cytosol)
   Genes: k141_149_96

56. R  Hydroxyacyl CoANADP oxidoreductase (RHACOARP100)
   3 Oxophenyldecanoyl CoA + H+ + Nicotinamide adenine dinucleotide phosphate - reduced ⇌ 3 Hydroxyphenyldecanoyl CoA + Nicotinamide adenine dinucleotide phosphate  (cytosol)
   Genes: k141_13_60

57. 3 hydroxyacyl Coa dehydratase   3R  3 hydroxyphenyldecanoyl CoA (RECOAH11)
   3 Hydroxyphenyldecanoyl CoA ⇌ H2O + Phenyl deca 2 enoyl CoA  (cytosol)
   Genes: k141_5_1

58. R hydroxy phenyl acyl CoA thioesterase  Phenyl C100 (RHACOAEP100)
   3 Hydroxyphenyldecanoyl CoA + H2O → 3 Hydroxy 10 phenyldecanoic acid + Coenzyme A + H+  (cytosol)
   Genes: k141_121_47

59. R 3 Hydroxyacid Acyl CoA Synthetase  Phenyl C100 (ACSPHACP100)
   3 Hydroxy 10 phenyldecanoic acid + ATP + Coenzyme A → 3 Hydroxyphenyldecanoyl CoA + AMP + Diphosphate  (cytosol)
   Genes: k141_149_96

60. R  Hydroxyacyl CoANADP oxidoreductase (RHACOARP40)
   3 Oxophenylbutanoyl CoA + H+ + Nicotinamide adenine dinucleotide phosphate - reduced ⇌ 3 Hydroxyphenylbutanoyl CoA + Nicotinamide adenine dinucleotide phosphate  (cytosol)
   Genes: k141_13_60

61. 3 hydroxyacyl Coa dehydratase   3R  3 hydroxyphenylbutanoyl CoA (RECOAH17)
   3 Hydroxyphenylbutanoyl CoA ⇌ H2O + 4 Phenyl but 2 enoyl CoA  (cytosol)
   Genes: k141_5_1

62. R hydroxy phenyl acyl CoA thioesterase  Phenyl C40 (RHACOAEP40)
   3 Hydroxyphenylbutanoyl CoA + H2O → 3 Hydroxyphenylbutanoic acid + Coenzyme A + H+  (cytosol)
   Genes: k141_121_47

63. R 3 Hydroxyacid Acyl CoA Synthetase  Phenyl C40 (ACSPHACP40)
   3 Hydroxyphenylbutanoic acid + ATP + Coenzyme A → 3 Hydroxyphenylbutanoyl CoA + AMP + Diphosphate  (cytosol)
   Genes: k141_149_96

64. R  Hydroxyacyl CoANADP oxidoreductase (RHACOARP50)
   3 Oxophenylpentanoyl CoA + H+ + Nicotinamide adenine dinucleotide phosphate - reduced ⇌ 3 Hydroxyphenylpentanoyl CoA + Nicotinamide adenine dinucleotide phosphate  (cytosol)
   Genes: k141_13_60

65. 3 hydroxyacyl Coa dehydratase   3R  3 hydroxyphenylpentanoyl CoA (RECOAH16)
   3 Hydroxyphenylpentanoyl CoA ⇌ H2O + Phenyl pent 2 enoyl CoA  (cytosol)
   Genes: k141_5_1

66. R hydroxy phenyl acyl CoA thioesterase  Phenyl C50 (RHACOAEP50)
   3 Hydroxyphenylpentanoyl CoA + H2O → 3 Hydroxy 5 phenylpentanoic acic + Coenzyme A + H+  (cytosol)
   Genes: k141_121_47

67. R 3 Hydroxyacid Acyl CoA Synthetase  Phenyl C50 (ACSPHACP50)
   3 Hydroxy 5 phenylpentanoic acic + ATP + Coenzyme A → 3 Hydroxyphenylpentanoyl CoA + AMP + Diphosphate  (cytosol)
   Genes: k141_149_96

68. R  Hydroxyacyl CoANADP oxidoreductase (RHACOARP60)
   3 Oxophenylhexanoyl CoA + H+ + Nicotinamide adenine dinucleotide phosphate - reduced ⇌ 3 Hydroxyphenylhexanoyl CoA + Nicotinamide adenine dinucleotide phosphate  (cytosol)
   Genes: k141_13_60

69. 3 hydroxyacyl Coa dehydratase   3R  3 hydroxyphenylhexanoyl CoA (RECOAH15)
   3 Hydroxyphenylhexanoyl CoA ⇌ H2O + Phenyl hexa 2 enoyl CoA  (cytosol)
   Genes: k141_5_1

70. R hydroxy phenyl acyl CoA thioesterase  Phenyl C60 (RHACOAEP60)
   3 Hydroxyphenylhexanoyl CoA + H2O → 3 Hydroxy 6 phenylhexanoic acid + Coenzyme A + H+  (cytosol)
   Genes: k141_121_47

71. R 3 Hydroxyacid Acyl CoA Synthetase  Phenyl C60 (ACSPHACP60)
   3 Hydroxy 6 phenylhexanoic acid + ATP + Coenzyme A → 3 Hydroxyphenylhexanoyl CoA + AMP + Diphosphate  (cytosol)
   Genes: k141_149_96

72. R  Hydroxyacyl CoANADP oxidoreductase (RHACOARP70)
   3 Oxophenylheptanoyl CoA + H+ + Nicotinamide adenine dinucleotide phosphate - reduced ⇌ 3 Hydroxyphenylheptanoyl CoA + Nicotinamide adenine dinucleotide phosphate  (cytosol)
   Genes: k141_13_60

73. 3 hydroxyacyl Coa dehydratase   3R  3 hydroxyphenylheptanoyl CoA (RECOAH14)
   3 Hydroxyphenylheptanoyl CoA ⇌ H2O + Phenyl hepta 2 enoyl CoA  (cytosol)
   Genes: k141_5_1

74. R hydroxy phenyl acyl CoA thioesterase  Phenyl C70 (RHACOAEP70)
   3 Hydroxyphenylheptanoyl CoA + H2O → 3 Hydroxy 7 phenylheptanoic acid + Coenzyme A + H+  (cytosol)
   Genes: k141_121_47

75. R 3 Hydroxyacid Acyl CoA Synthetase  Phenyl C70 (ACSPHACP70)
   3 Hydroxy 7 phenylheptanoic acid + ATP + Coenzyme A → 3 Hydroxyphenylheptanoyl CoA + AMP + Diphosphate  (cytosol)
   Genes: k141_149_96

76. R  Hydroxyacyl CoANADP oxidoreductase (RHACOARP80)
   3 Oxophenyloctanoyl CoA + H+ + Nicotinamide adenine dinucleotide phosphate - reduced ⇌ 3 Hydroxyphenyloctanoyl CoA + Nicotinamide adenine dinucleotide phosphate  (cytosol)
   Genes: k141_13_60

77. 3 hydroxyacyl Coa dehydratase   3R  3 hydroxyphenyloctanoyl CoA (RECOAH13)
   3 Hydroxyphenyloctanoyl CoA ⇌ H2O + Phenyl octa 2 enoyl CoA  (cytosol)
   Genes: k141_5_1

78. R hydroxy phenyl acyl CoA thioesterase  Phenyl C80 (RHACOAEP80)
   3 Hydroxyphenyloctanoyl CoA + H2O → 3 Hydroxy 8 phenyloctanoic acid + Coenzyme A + H+  (cytosol)
   Genes: k141_121_47

79. R 3 Hydroxyacid Acyl CoA Synthetase  Phenyl C80 (ACSPHACP80)
   3 Hydroxy 8 phenyloctanoic acid + ATP + Coenzyme A → 3 Hydroxyphenyloctanoyl CoA + AMP + Diphosphate  (cytosol)
   Genes: k141_149_96

80. R  Hydroxyacyl CoANADP oxidoreductase (RHACOARP90)
   3 Oxophenylnonanoyl CoA + H+ + Nicotinamide adenine dinucleotide phosphate - reduced ⇌ 3 Hydroxyphenylnonanoyl CoA + Nicotinamide adenine dinucleotide phosphate  (cytosol)
   Genes: k141_13_60

81. 3 hydroxyacyl Coa dehydratase   3R  3 hydroxyphenylnonanoyl CoA (RECOAH12)
   3 Hydroxyphenylnonanoyl CoA ⇌ H2O + Phenyl nona 2 enoyl CoA  (cytosol)
   Genes: k141_5_1

82. R hydroxy phenyl acyl CoA thioesterase  Phenyl C90 (RHACOAEP90)
   3 Hydroxyphenylnonanoyl CoA + H2O → 3 Hydroxy 9 phenylnonanoic acid + Coenzyme A + H+  (cytosol)
   Genes: k141_121_47

83. R 3 Hydroxyacid Acyl CoA Synthetase  Phenyl C90 (ACSPHACP90)
   3 Hydroxy 9 phenylnonanoic acid + ATP + Coenzyme A → 3 Hydroxyphenylnonanoyl CoA + AMP + Diphosphate  (cytosol)
   Genes: k141_149_96

84. R  Hydroxyacyl CoANADP oxidoreductase (RHACOART60)
   3 Oxo 6 acetylthiohexanoyl CoA + H+ + Nicotinamide adenine dinucleotide phosphate - reduced ⇌ 3 Hydroxy 6 acetylthiohexanoyl CoA + Nicotinamide adenine dinucleotide phosphate  (cytosol)
   Genes: k141_13_60

85. 3 hydroxyacyl Coa dehydratase   3R  3 hydroxy 6 acetylthiohexanoyl CoA (RECOAH19)
   3 Hydroxy 6 acetylthiohexanoyl CoA ⇌ 6 acetylthiohex 2 enoyl CoA + H2O  (cytosol)
   Genes: k141_5_1

86. R hydroxy acetylthio acyl CoA thioesterase  Acetylthio C60 (RHACOAET60)
   3 Hydroxy 6 acetylthiohexanoyl CoA + H2O → 3 Hydroxy 6acetylthiohexanoic acid + Coenzyme A + H+  (cytosol)
   Genes: k141_121_47

87. R 3 Hydroxyacid Acyl CoA Synthetase  Acetylthio C60 (ACSPHACT60)
   3 Hydroxy 6acetylthiohexanoic acid + ATP + Coenzyme A → 3 Hydroxy 6 acetylthiohexanoyl CoA + AMP + Diphosphate  (cytosol)
   Genes: k141_149_96

88. R 3 Hydroxyacid Acyl CoA Synthetase  C160 (ACSPHAC160)
   3 Hydroxyhexadecanoic acid + ATP + Coenzyme A → 3 Hydroxyhexadecanoyl CoA + AMP + Diphosphate  (cytosol)
   Genes: k141_149_96

89. 3 hydroxyacyl Coa dehydratase   3R  3 hydroxyhexadecanoyl CoA (RECOAH7)
   3 Hydroxyhexadecanoyl CoA ⇌ H2O + Trans-Hexadec-2-enoyl-CoA  (cytosol)
   Genes: k141_5_1

90. R hydroxy acyl CoA thioesterase  C160 (RHACOAE160)
   3 Hydroxyhexadecanoyl CoA + H2O → 3 Hydroxyhexadecanoic acid + Coenzyme A + H+  (cytosol)
   Genes: k141_121_47

91. R 3 Hydroxyacid Acyl CoA Synthetase  C50 (ACSPHAC50)
   3 Hydroxypentanoic acid + ATP + Coenzyme A → 3 Hydroxpypentoyl CoA + AMP + Diphosphate  (cytosol)
   Genes: k141_149_96

92. 3 hydroxyacyl Coa dehydratase   3R  3 hydroxypentanoyl CoA (RECOAH8)
   3 Hydroxpypentoyl CoA ⇌ H2O + Pent-2-enoyl-CoA  (cytosol)
   Genes: k141_5_1

93. R hydroxy acyl CoA thioesterase  C50 (RHACOAE50)
   3 Hydroxpypentoyl CoA + H2O → 3 Hydroxypentanoic acid + Coenzyme A + H+  (cytosol)
   Genes: k141_121_47

94. R 3 Hydroxyacid Acyl CoA Synthetase  Acetylthio C40 (ACSPHACT40)
   3 Hydroxy 4 acetylthiobutanoic acid + ATP + Coenzyme A → 3 Hydroxy 4 acetylthiobutanyl CoA + AMP + Diphosphate  (cytosol)
   Genes: k141_149_96

95. 3 hydroxyacyl Coa dehydratase   3R  3 hydroxy 4 acetylthiobutanoyl CoA (RECOAH20)
   3 Hydroxy 4 acetylthiobutanyl CoA ⇌ 4 acetylthiobut 2 enoyl CoA + H2O  (cytosol)
   Genes: k141_5_1

96. R hydroxy acetylthio acyl CoA thioesterase  Acetylthio C40 (RHACOAET40)
   3 Hydroxy 4 acetylthiobutanyl CoA + H2O → 3 Hydroxy 4 acetylthiobutanoic acid + Coenzyme A + H+  (cytosol)
   Genes: k141_121_47